One subsystem of SRR9220035.asm1 (Gibbons-Lab/2021_microbiome_course_data), a genome-scale metabolic model of an organism or community that the file does not name: 3 reactions and 4 genes.
The model file names no subsystems; reactions are grouped by the subsystem or pathway that their identifiers have in BiGG, VMH, KEGG or MetaCyc, so a group may be only a fragment of its pathway.

1. Phosphoribosylamine---glycine ligase, EC 6.3.4.13
   ATP + Glycine + 5-Phospho-beta-D-ribosylamine <=> ADP + N1-(5-Phospho-D-ribosyl)glycinamide + H+ + Phosphate  (cytosol)
   Genes: k141_31_762

2. Phosphoribosylformylglycinamidine cyclo-ligase, EC 6.3.3.1
   ATP + 2-(Formamido)-N1-(5-phospho-D-ribosyl)acetamidine => ADP + 5-amino-1-(5-phospho-D-ribosyl)imidazole + Phosphate + H+  (cytosol)
   Genes: k141_31_761

3. Phosphoribosylaminoimidazole carboxylase  ATP dependent
   5-amino-1-(5-phospho-D-ribosyl)imidazole + ATP + CO2 + H2O => 5-amino-1-(5-phospho-D-ribosyl)imidazole-4-carboxylate + ADP + 2 H+ + Phosphate  (cytosol)
   Genes: k141_31_771 and k141_31_772

Subsystem: Purine metabolism (De novo)